Fatty acid biosynthesis in an organism or community that the file does not name
Subsystem of MAG001 (azddzasw/eletromics_project_data), a genome-scale metabolic model of an organism or community that the file does not name. It holds 31 reactions and 12 genes.
The model file names no subsystems; reactions are grouped by the subsystem or pathway that their identifiers have in BiGG, VMH, KEGG or MetaCyc, so a group may be only a fragment of its pathway.

1. (3R)-3-Hydroxybutanoyl-[acyl-carrier-protein] hydro-lyase (rxn05334_c0), EC 2.3.1.85, 2.3.1.86, 4.2.1.58
   (R)-3-Hydroxyoctanoyl-[acyl-carrier protein] ⇌ H2O + (2E)-Octenoyl-[acp]  (cytosol)
   Genes: MAG001_2_343

2. Octanoyl-[acyl-carrier protein]:malonyl-CoA C-acyltransferase(decarboxylating, oxoacyl- and enoyl-reducing) (rxn05325_c0), EC 1.3.1.9, 2.3.1.86
   NADH + H+ + (2E)-Octenoyl-[acp] → NAD + Octanoyl-ACP  (cytosol)
   Genes: MAG001_1_456

3. Octanoyl-[acyl-carrier protein]:malonyl-[acyl-carrier-protein] C-acyltransferase (decarboxylating) (rxn05343_c0), EC 2.3.1.179, 2.3.1.180, 2.3.1.41
   Octanoyl-ACP + Malonyl-acyl-carrierprotein- → CO2 + 3-oxodecanoyl-acp + ACP  (cytosol)
   Genes: MAG001_1_451

4. (3R)-3-Hydroxydecanoyl-[acyl-carrier-protein]:NADP+ oxidoreductase (rxn05338_c0), EC 1.1.1.100, 2.3.1.85, 2.3.1.86
   NADP + (R)-3-Hydroxydecanoyl-[acyl-carrier protein] ⇌ NADPH + H+ + 3-oxodecanoyl-acp  (cytosol)
   Genes: MAG001_1_454

5. Malonyl-CoA:[acyl-carrier-protein] S-malonyltransferase (rxn05465_c0), EC 2.3.1.39, 2.3.1.85, 2.3.1.86
   H+ + Malonyl-CoA + ACP ⇌ CoA + Malonyl-acyl-carrierprotein-  (cytosol)
   Genes: MAG001_1_453 or MAG001_1_455

6. butyryl-[acyl-carrier protein]:malonyl-[acyl-carrier-protein] C-acyltransferase (decarboxylating) (rxn05346_c0), EC 2.3.1.179, 2.3.1.180, 2.3.1.41
   Butyryl-ACP + Malonyl-acyl-carrierprotein- → CO2 + 3-Oxohexanoyl-[acp] + ACP  (cytosol)
   Genes: MAG001_1_451

7. (3R)-3-Hydroxyhexanoyl-[acyl-carrier-protein]:NADP+ oxidoreductase (rxn05337_c0), EC 1.1.1.100, 2.3.1.85, 2.3.1.86
   NADP + D-3-Hydroxyhexanoyl-[acp] ⇌ NADPH + 3-Oxohexanoyl-[acp]  (cytosol)
   Genes: MAG001_1_454

8. acetyl-CoA:[acyl-carrier-protein] S-acetyltransferase (rxn05349_c0), EC 2.3.1.179, 2.3.1.180, 2.3.1.38
   Acetyl-CoA + ACP ⇌ CoA + Acetyl-ACP  (cytosol)
   Genes: MAG001_1_453

9. Acyl-[acyl-carrier-protein]:malonyl-[acyl-carrier-protein] C-acyltransferase (decarboxylating) (rxn05347_c0), EC 2.3.1.179, 2.3.1.180, 2.3.1.41
   Malonyl-acyl-carrierprotein- + Acetyl-ACP → CO2 + Acetoacetyl-ACP + ACP  (cytosol)
   Genes: MAG001_1_451

10. (3R)-3-Hydroxybutanoyl-[acyl-carrier protein]:NADP+ oxidoreductase (rxn05339_c0), EC 1.1.1.100, 2.3.1.85, 2.3.1.86
   NADP + (R)-3-Hydroxybutanoyl-[acyl-carrier protein] ⇌ NADPH + Acetoacetyl-ACP  (cytosol)
   Genes: MAG001_1_454

11. hexanoyl-[acyl-carrier protein]:malonyl-[acyl-carrier-protein] C-acyltransferase (decarboxylating) (rxn05350_c0), EC 2.3.1.179, 2.3.1.180, 2.3.1.41
   H+ + Hexanoyl-ACP + Malonyl-acyl-carrierprotein- → CO2 + 3-oxooctanoyl-acp + ACP  (cytosol)
   Genes: MAG001_1_451

12. (3R)-3-Hydroxyoctanoyl-[acyl-carrier-protein]:NADP+ oxidoreductase (rxn05341_c0), EC 1.1.1.100, 2.3.1.85, 2.3.1.86
   NADP + (R)-3-Hydroxyoctanoyl-[acyl-carrier protein] ⇌ NADPH + H+ + 3-oxooctanoyl-acp  (cytosol)
   Genes: MAG001_1_454

13. FabH (rxn08766_c0), EC 2.3.1.180
   Acetyl-CoA + Malonyl-acyl-carrierprotein- → CoA + CO2 + Acetoacetyl-ACP  (cytosol)
   Genes: MAG001_1_457 or MAG001_2_207

14. Decanoyl-[acyl-carrier protein]:malonyl-[acyl-carrier-protein] C-acyltransferase (decarboxylating) (rxn05348_c0), EC 2.3.1.179, 2.3.1.180, 2.3.1.41
   Decanoyl-ACP + Malonyl-acyl-carrierprotein- → CO2 + 3-oxododecanoyl-acp + ACP  (cytosol)
   Genes: MAG001_1_451

15. (3R)-3-Hydroxydodecanoyl-[acyl-carrier-protein]:NADP+ oxidoreductase (rxn05340_c0), EC 1.1.1.100, 2.3.1.85, 2.3.1.86
   NADP + D-3-Hydroxydodecanoyl-[acp] ⇌ NADPH + 3-oxododecanoyl-acp  (cytosol)
   Genes: MAG001_1_454

16. dodecanoyl-[acyl-carrier-protein]:malonyl-[acyl-carrier-protein] C-acyltransferase (decarboxylating) (rxn05345_c0), EC 2.3.1.179, 2.3.1.180, 2.3.1.41
   Dodecanoyl-ACP + Malonyl-acyl-carrierprotein- → CO2 + 3-oxotetradecanoyl-acp + ACP  (cytosol)
   Genes: MAG001_1_451

17. (3R)-3-Hydroxytetradecanoyl-[acyl-carrier-protein]:NADP+ oxidoreductase (rxn05342_c0), EC 1.1.1.100, 2.3.1.85, 2.3.1.86
   NADP + HMA ⇌ NADPH + 3-oxotetradecanoyl-acp  (cytosol)
   Genes: MAG001_1_454

18. Tetradecanoyl-[acyl-carrier protein]:malonyl-[acyl-carrier-protein] C-acyltransferase (decarboxylating) (rxn05344_c0), EC 2.3.1.179, 2.3.1.180, 2.3.1.41
   Myristoyl-ACP + Malonyl-acyl-carrierprotein- → CO2 + 3-oxohexadecanoyl-acp + ACP  (cytosol)
   Genes: MAG001_1_451

19. (3R)-3-Hydroxypalmitoyl-[acyl-carrier-protein]:NADP+ oxidoreductase (rxn05336_c0), EC 1.1.1.100, 2.3.1.85, 2.3.1.86
   NADP + R-3-hydroxypalmitoyl-acyl-carrierprotein- ⇌ NADPH + 3-oxohexadecanoyl-acp  (cytosol)
   Genes: MAG001_1_454

20. (3R)-3-Hydroxybutanoyl-[acyl-carrier-protein] hydro-lyase (rxn05329_c0), EC 4.2.1.58
   (R)-3-Hydroxybutanoyl-[acyl-carrier protein] ⇌ H2O + But-2-enoyl-[acyl-carrier protein]  (cytosol)
   Genes: MAG001_2_343

21. Butyryl-[acyl-carrier protein]:malonyl-CoA C-acyltransferase(decarboxylating, oxoacyl- and enoyl-reducing) (rxn05322_c0), EC 1.3.1.9, 2.3.1.86
   NADH + 2 H+ + But-2-enoyl-[acyl-carrier protein] → NAD + Butyryl-ACP  (cytosol)
   Genes: MAG001_1_456

22. (3R)-3-Hydroxypalmitoyl-[acyl-carrier-protein] hydro-lyase (rxn05335_c0), EC 2.3.1.85, 2.3.1.86, 4.2.1.59
   HMA ⇌ H2O + (2E)-Tetradecenoyl-[acp]  (cytosol)
   Genes: MAG001_2_343

23. Tetradecanoyl-[acyl-carrier protein]:malonyl-CoA C-acyltransferase(decarboxylating, oxoacyl- and enoyl-reducing) (rxn05323_c0), EC 1.3.1.9, 2.3.1.86
   NADH + 2 H+ + (2E)-Tetradecenoyl-[acp] → NAD + Myristoyl-ACP  (cytosol)
   Genes: MAG001_1_456

24. Decanoyl-[acyl-carrier protein]:malonyl-CoA C-acyltransferase(decarboxylating, oxoacyl- and enoyl-reducing) (rxn05327_c0), EC 1.3.1.9, 2.3.1.86
   NADH + 2 H+ + (2E)-Decenoyl-[acp] → NAD + Decanoyl-ACP  (cytosol)
   Genes: MAG001_1_456

25. (3R)-3-Hydroxybutanoyl-[acyl-carrier-protein] hydro-lyase (rxn05330_c0), EC 2.3.1.85, 2.3.1.86, 4.2.1.58
   D-3-Hydroxyhexanoyl-[acp] ⇌ H2O + (2E)-Hexenoyl-[acp]  (cytosol)
   Genes: MAG001_2_343

26. Hexanoyl-[acyl-carrier protein]:malonyl-CoA C-acyltransferase(decarboxylating, oxoacyl- and enoyl-reducing) (rxn05326_c0), EC 1.3.1.9, 2.3.1.86
   NADH + H+ + (2E)-Hexenoyl-[acp] → NAD + Hexanoyl-ACP  (cytosol)
   Genes: MAG001_1_456

27. Palmitate:CoA ligase (AMP-forming) (rxn00947_c0), EC 6.2.1.3
   ATP + CoA + Palmitate → PPi + AMP + H+ + Palmitoyl-CoA  (cytosol)
   Genes: MAG001_12_63 or MAG001_6_95 or MAG001_15_10

28. (3R)-3-Hydroxybutanoyl-[acyl-carrier-protein] hydro-lyase (rxn05331_c0), EC 2.3.1.85, 2.3.1.86, 4.2.1.58
   D-3-Hydroxydodecanoyl-[acp] ⇌ H2O + (2E)-Dodecenoyl-[acp]  (cytosol)
   Genes: MAG001_2_343

29. Dodecanoyl-[acyl-carrier protein]:malonyl-CoA C-acyltransferase(decarboxylating, oxoacyl- and enoyl-reducing) (rxn05324_c0), EC 1.3.1.9, 2.3.1.86
   NADH + 2 H+ + (2E)-Dodecenoyl-[acp] → NAD + Dodecanoyl-ACP  (cytosol)
   Genes: MAG001_1_456

30. Acetyl-CoA:carbon-dioxide ligase (ADP-forming) (rxn00533_c0), EC 6.4.1.2
   ATP + Acetyl-CoA + H2CO3 → ADP + Phosphate + H+ + Malonyl-CoA  (cytosol)
   Genes: MAG001_1_673 or MAG001_1_673

31. Hexadecanoyl-[acyl-carrier protein]:malonyl-CoA C-acyltransferase(decarboxylating, oxoacyl- and enoyl-reducing) (rxn05328_c0), EC 1.3.1.9, 2.3.1.86
   NADH + H+ + (2E)-Hexadecenoyl-[acp] → NAD + hexadecanoyl-acp  (cytosol)
   Genes: MAG001_1_456

Genes: MAG001_2_343, MAG001_1_451, MAG001_1_456, MAG001_1_457, MAG001_2_207, MAG001_1_454, MAG001_1_453, MAG001_1_455, MAG001_12_63, MAG001_6_95, MAG001_15_10, MAG001_1_673